Nitrosomonas_europaea_ATCC_19718_SEED_model (chaplenf/microBiome-v2.1): Glycerophospholipid metabolism
Organism: Nitrosomonas europaea ATCC 19718
11 reactions and 8 genes.
The model file names no subsystems; reactions are grouped by the subsystem or pathway that their identifiers have in BiGG, VMH, KEGG or MetaCyc, so a group may be only a fragment of its pathway.

1. CTP:phosphatidate cytidyltransferase, EC 2.7.7.41
   CTP + 1,2-diacyl-sn-glycerol 3-phosphate <=> PPi + CDP-diacylglycerol  (cytosol)
   Genes: peg.1644

2. CDPdiacylglycerol:sn-glycerol-3-phosphate 3-phosphatidyltransferase, EC 2.7.8.5
   Glycerol-3-phosphate + CDP-diacylglycerol <=> CMP + Phosphatidylglycerophosphate  (cytosol)
   Genes: peg.2032

3. Phosphatidylglycerophosphate phosphohydrolase, EC 3.1.3.27
   H2O + Phosphatidylglycerophosphate => Phosphate + H+ + Phosphatidylglycerol  (cytosol)
   Genes: peg.2448

4. rxn06081, EC 2.7.8.-
   Phosphatidylglycerol + CDP-diacylglycerol <=> CMP + cardiolipin (B. subtilis)  (cytosol)
   Genes: peg.68

5. cardiolipin synthase, EC 2.7.8.-
   2 Phosphatidylglycerol <=> Glycerol + cardiolipin (B. subtilis)  (cytosol)
   Genes: peg.68

6. Phosphatidyl-L-serine carboxy-lyase, EC 4.1.1.65
   H+ + ps_BS => CO2 + Phosphatidylethanolamine  (cytosol)
   Genes: peg.1270

7. sn-Glycero-3-phosphocholine glycerophosphohydrolase, EC 3.1.4.2
   H2O + Glycerophosphocholine <=> Glycerol-3-phosphate + Choline  (cytosol)
   Genes: peg.357

8. sn-Glycerol-3-phosphate:NAD+ 2-oxidoreductase, EC 1.1.1.8
   NADH_C21H27N7O14P2 + Glycerol-3-phosphate => NADH + H+ + Glycerone-phosphate  (cytosol)
   Genes: peg.2109

9. sn-Glycerol-3-phosphate:NADP+ 2-oxidoreductase, EC 1.1.1.94
   NADP + Glycerol-3-phosphate <=> NADPH + H+ + Glycerone-phosphate  (cytosol)
   Genes: peg.2109

10. sn-Glycerol-3-phosphate:(acceptor) 2-oxidoreductase, EC 1.1.99.5
   FAD + Glycerol-3-phosphate <=> Glycerone-phosphate + FADH2  (cytosol)
   Genes: peg.356

11. sn-Glycero-3-phosphoethanolamine glycerophosphohydrolase, EC 3.1.4.2
   H2O + Glycerophosphoethanolamine <=> Glycerol-3-phosphate + Aminoethanol  (cytosol)
   Genes: peg.357